methylgallate degradation in an organism or community that the file does not name
Subsystem of GCF_000203855.3_ASM20385v3_genomic (zimmmermann-kogadeeva-group/GEMsembler), a genome-scale metabolic model of an organism or community that the file does not name. It holds 3 reactions and 3 genes.

reaction | equation | compartment | EC | gene rule | PMID
oxaloacetate carboxy-lyase (pyruvate-forming) | H+ + Oxaloacetate => CO2 + Pyruvate | cytosol | 1.1.1.38 | (NC_004567.2_1930973_1927554 and NC_004567.2_1003215_1004306) or NC_004567.2_1015132_1016772 | -
D-4-Hydroxy-2-oxoglutarate glyoxylate-lyase | (2R)-2-hydroxy-4-oxopentanedioate <=> Pyruvate + Glyoxalate | cytosol | 4.1.1.112, 4.1.1.3, 7.2.4.2 | NC_004567.2_1930973_1927554 and NC_004567.2_1003215_1004306 | -
methyloxaloacetate carboxy-lyase (2-oxobutanoate-forming) | H+ + Methyloxaloacetate => CO2 + 2-Oxobutyrate | cytosol | 4.1.1.112, 4.1.1.3, 7.2.4.2 | NC_004567.2_1930973_1927554 and NC_004567.2_1003215_1004306 | -